Gut microbiome atlas model msp_2005: Pentose phosphate pathway
Organism: Lachnospiraceae bacterium UBA4631 (metagenomic species pangenome msp_2005)
9 reactions.
The model file names no subsystems; reactions are grouped by the subsystem or pathway that their identifiers have in BiGG, VMH, KEGG or MetaCyc, so a group may be only a fragment of its pathway.

1. ATP:D-ribose 5-phosphotransferase (rxn00772), EC 2.7.1.15
   ATP + D-Ribose → ADP + ribose-5-phosphate  (cytosol)

2. ATP:D-ribose-5-phosphate pyrophosphotransferase (rxn00770), EC 2.7.6.1
   ATP + ribose-5-phosphate → AMP + PRPP  (cytosol)

3. D-Ribose-5-phosphate ketol-isomerase (rxn00777), EC 5.3.1.6
   ribose-5-phosphate ⇌ D-Ribulose5-phosphate  (cytosol)

4. D-Ribose 1,5-phosphomutase (rxn00778), EC 5.4.2.2, 5.4.2.7
   Ribose 1-phosphate ⇌ ribose-5-phosphate  (cytosol)

5. 2-Deoxy-D-ribose-5-phosphate acetaldehyde-lyase (rxn00784), EC 4.1.2.4
   deoxyribose-5-phosphate ⇌ Acetaldehyde + Glyceraldehyde3-phosphate  (cytosol)

6. 2-dehydro-3-deoxy-D-gluconate-6-phosphate (rxn03884), EC 4.1.2.14
   2-Keto-3-deoxy-6-phosphogluconate ⇌ Pyruvate + Glyceraldehyde3-phosphate  (cytosol)

7. 6-Phospho-D-glucono-1,5-lactone lactonohydrolase (rxn01476), EC 3.1.1.31
   H2O + 6-phospho-D-glucono-1-5-lactone → H+ + 6-Phospho-D-gluconate  (cytosol)

8. Deoxyribokinase (rxn01987), EC 2.7.1.15
   ADP + deoxyribose-5-phosphate ⇌ ATP + Thyminose  (cytosol)

9. glycerate kinase (rxn08647), EC 2.7.1.31
   ATP + Glycerate → ADP + 2-Phospho-D-glycerate  (cytosol)